KBase model GCF_000730245.1: Amino sugar and nucleotide sugar metabolism
Organism: endosymbiont of Acanthamoeba sp. UWC8
8 reactions and 5 genes.
The model file names no subsystems; reactions are grouped by the subsystem or pathway that their identifiers have in BiGG, VMH, KEGG or MetaCyc, so a group may be only a fragment of its pathway.

reaction | equation | compartment | EC | gene rule | PMID
UDP-N-acetyl-D-glucosamine 2-epimerase | H2O + UDP-N-acetylglucosamine → UDP + N-Acetyl-D-mannosamine | cytosol | 3.2.1.183, 5.1.3.14 | I862_RS07360 | -
UDP-N-acetyl-D-glucosamine 4-epimerase | UDP-N-acetylglucosamine ⇌ UDP-N-acetyl-D-galactosamine | cytosol | 5.1.3.2, 5.1.3.7 | I862_RS03680 | -
UDP-N-acetyl-D-glucosamine 2-epimerase | UDP-N-acetylglucosamine ⇌ UDP-N-acetyl-D-mannosamine | cytosol | 5.1.3.14 | I862_RS07360 | -
UDP-N-acetylmuramate:NADP+ oxidoreductase | NADP + UDP-MurNAc ⇌ NADPH + H+ + UDP-N-acetylglucosamine enolpyruvate | cytosol | 1.1.1.158, 1.3.1.98 | I862_RS06220 | -
Phosphoenolpyruvate:UDP-N-acetyl-D-glucosamine 1-carboxyvinyl-transferase | UDP-N-acetylglucosamine + Phosphoenolpyruvate ⇌ Phosphate + UDP-N-acetylglucosamine enolpyruvate | cytosol | 2.5.1.7 | I862_RS07680 | -
chitobiose N-acetylglucosaminohydrolase | H2O + Chitobiose → 2 N-Acetyl-D-glucosamine | cytosol | 3.2.1.52 | I862_RS05670 | -
Acetyl-CoA:D-glucosamine-6-phosphate N-acetyltransferase | Acetyl-CoA + D-Glucosamine phosphate → CoA + H+ + N-Acetyl-D-glucosamine 6-phosphate | cytosol | 2.3.1.4 | - | -
N-Acetyl-D-glucosamine 1-phosphate 1,6-phosphomutase | N-Acetyl-D-glucosamine 6-phosphate → N-Acetyl-D-glucosamine1-phosphate | cytosol | 5.4.2.3 | - | -